One subsystem of bin_43_metaspades (gzampieri/coco_paper), a genome-scale metabolic model of an organism or community that the file does not name: 3 reactions and 3 genes.
The model file names no subsystems; reactions are grouped by the subsystem or pathway that their identifiers have in BiGG, VMH, KEGG or MetaCyc, so a group may be only a fragment of its pathway.

1. Ornithine transacetylase, EC 2.3.1.35
   N2-Acetyl-L-ornithine + L-Glutamate ⇌ N-Acetyl-L-glutamate + Ornithine  (cytosol)
   Genes: bin_43_metaspades__1_538 or bin_43_metaspades__4_80

2. Phenylacetate-CoA ligase (hydroxyphenylacetate), EC 6.2.1.-
   ATP + CoA + 4-Hydroxyphenylacetate → AMP + Diphosphate + 4 Hydroxyphenylacetyl CoA C29H42N7O18P3S  (cytosol)
   Genes: bin_43_metaspades__2_384

3. Phenylacetate-CoA ligase (indoleacetate)
   ATP + CoA + Indole 3 acetate → AMP + Diphosphate + S-2-(indol-3-yl)acetyl-CoA  (cytosol)
   Genes: bin_43_metaspades__2_384

Subsystem: Amino Acid Metabolism